Pathway: Nitrogen metabolism - Polaromonas sp. Pch-P
KEGG pathway poo00910
Organism: Polaromonas sp. Pch-P (Prokaryotes > Bacteria > Betaproteobacteria > Polaromonas)
The steps and any description are KEGG's general ones. This genome's genes are matched to them by orthology.
Class: Metabolism > Energy metabolism

The biological process of the nitrogen cycle is a complex interplay among different microorganisms catalyzing different reactions, where nitrogen is found in various oxidation states ranging from +5 in nitrate to -3 in ammonia. The core nitrogen cycle involves four reduction pathways and two oxidation pathways. Nitrogen fixation is the process of reducing atmospheric molecular nitrogen to ammonia, a biologically useful reduced form incorporated into amino acids and other vital compounds. The ability of fixing atmospheric nitrogen by the nitrogenase enzyme complex is present in restricted prokaryotes (diazotrophs). The other reduction pathways are assimilatory nitrate reduction and dissimilatory nitrate reduction both for conversion to ammonia, and denitrification. Denitrification is a respiration in which nitrate or nitrite is reduced as a terminal electron acceptor under low oxygen or anoxic conditions, producing gaseous nitrogen compounds (N2, NO and N2O) to the atmosphere. The two oxidation pathways are nitrification and anaerobic ammonium oxidation (anammox). Nitrification is the oxidation of ammonia (NH3) with oxygen into nitrite followed by the oxidation of nitrite into nitrate. The first step is performed by ammonia-oxidizing microorganisms (e.g., Nitrosomonas and Nitrosococcus) and the second step by nitrite-oxidizing microorganisms (e.g., Nitrobacter). Anammox is a biochemical process of oxidizing ammonium (NH4+) into dinitrogen gas (N2) using nitrite as an electron acceptor. It occurs in the anammoxosome, a membrane bound compartment inside the cytoplasm, of anammox bacteria (e.g., Planctomycetes).

Assimilatory nitrate reduction, nitrate => ammonia (module M00531, complete in this genome):
(1) Nitrate <=> Nitrite. Nitrite + Acceptor + H2O <=> Nitrate + Reduced acceptor (R00798, EC 1.7.99.-). Catalysed by assimilatory nitrate reductase catalytic subunit: F7R28_16935.
(2) Nitrite => Ammonia. Ammonia + 3 NAD+ + 2 H2O <=> Nitrite + 3 NADH + 3 H+ (R00787, EC 1.7.1.4). Catalysed by nitrite reductase [NAD(P)H] small subunit: nirD (F7R28_16930); nitrite reductase [NAD(P)H] large subunit: F7R28_16925. Alternatively: Ammonia + 3 NADP+ + 2 H2O <=> Nitrite + 3 NADPH + 3 H+ (R00789, EC 1.7.1.4). Catalysed by nitrite reductase [NAD(P)H] small subunit: nirD; nitrite reductase [NAD(P)H] large subunit: F7R28_16925.

Further reactions:
  Ammonia => L-Glutamine. ATP + L-Glutamate + Ammonia <=> ADP + Orthophosphate + L-Glutamine (R00253, EC 6.3.1.2). Catalysed by glutamine synthetase: glnA (F7R28_09625), F7R28_11005.
  L-Glutamate <=> Ammonia. L-Glutamate + NAD+ + H2O <=> 2-Oxoglutarate + Ammonia + NADH + H+ (R00243, EC 1.4.1.3). Catalysed by glutamate dehydrogenase (NAD(P)+): F7R28_16735.
  L-Glutamate <=> Ammonia. L-Glutamate + NADP+ + H2O <=> 2-Oxoglutarate + Ammonia + NADPH + H+ (R00248, EC 1.4.1.13, 1.4.1.3). Catalysed by glutamate dehydrogenase (NAD(P)+): F7R28_16735; glutamate synthase (NADPH) large chain: F7R28_20340; glutamate synthase (NADPH) small chain: gltD (F7R28_20335).
  L-Glutamine => L-Glutamate. 2 L-Glutamate + NADP+ <=> L-Glutamine + 2-Oxoglutarate + NADPH + H+ (R00114, EC 1.4.1.13). Catalysed by glutamate synthase (NADPH) large chain: F7R28_20340; glutamate synthase (NADPH) small chain: gltD.
  CO2 => HCO3-. HCO3- + H+ <=> CO2 + H2O (R10092, EC 4.2.1.1). Catalysed by carbonic anhydrase: F7R28_00200, F7R28_04640; carbonic anhydrase: F7R28_16480.
  HCO3- + Cyanate => Carbamate. Cyanate + H+ + HCO3- <=> CO2 + Carbamate (R03546, EC 4.2.1.104). Catalysed by cyanate lyase: cynS (F7R28_04095).
  2-Nitropropane => Nitrite. Ethylnitronate + Oxygen + Reduced FMN <=> Acetaldehyde + Nitrite + FMN + H2O (R00025, EC 1.13.12.16). Catalysed by nitronate monooxygenase: F7R28_16250.
  Formamide => Ammonia + Formate. Formamide + H2O <=> Formate + Ammonia (R00524, EC 3.5.1.49). Catalysed by formamidase: F7R28_08310.

Other genes on the map:
  F7R28_04110: nitrate ABC transporter substrate-binding protein [K15576]
  F7R28_16910: twin-arginine translocation signal domain-containing protein [K15576]
  ntrB (F7R28_04105): nitrate ABC transporter permease [K15577]
  ntrB (F7R28_16915): nitrate ABC transporter permease [K15577]
  F7R28_04100: ATP-binding cassette domain-containing protein [K15578; EC 7.3.2.4]
  F7R28_16920: ATP-binding cassette domain-containing protein [K15578; EC 7.3.2.4]

Modules complete in this genome:
  Assimilatory nitrate reduction, nitrate => ammonia (M00531)
